# Lipoic acid metabolism - Streptococcus sp. A12
KEGG pathway stra00785
Organism: Streptococcus sp. A12 (Prokaryotes > Bacteria > Bacilli > Streptococcus)
The steps and any description are KEGG's general ones. This genome's genes are matched to them by orthology.
Class: Metabolism > Metabolism of cofactors and vitamins

Pyruvate oxidation, pyruvate => acetyl-CoA (module M00307, complete in this genome)
1) Pyruvate + Thiamin diphosphate => 2-(alpha-Hydroxyethyl)thiamine diphosphate. Pyruvate + Thiamin diphosphate <=> 2-(alpha-Hydroxyethyl)thiamine diphosphate + CO2 (R00014, EC 1.2.4.1). Catalysed by pyruvate dehydrogenase E1 component subunit alpha: ATM98_02425; pyruvate dehydrogenase E1 component subunit beta: ATM98_02430.
2) 2-(alpha-Hydroxyethyl)thiamine diphosphate + Enzyme N6-(lipoyl)lysine <=> [Dihydrolipoyllysine-residue acetyltransferase] S-acetyldihydrolipoyllysine + Thiamin diphosphate (R03270, EC 1.2.4.1). Catalysed by pyruvate dehydrogenase E1 component subunit alpha: ATM98_02425; pyruvate dehydrogenase E1 component subunit beta: ATM98_02430.
3) [Dihydrolipoyllysine-residue acetyltransferase] S-acetyldihydrolipoyllysine => Acetyl-CoA + Enzyme N6-(dihydrolipoyl)lysine. Acetyl-CoA + Enzyme N6-(dihydrolipoyl)lysine <=> CoA + [Dihydrolipoyllysine-residue acetyltransferase] S-acetyldihydrolipoyllysine (R02569, EC 2.3.1.12). Catalysed by pyruvate dehydrogenase E2 component (dihydrolipoyllysine-residue acetyltransferase): ATM98_02435.
- Alternative to steps 1-3: Pyruvate => Acetyl-CoA. Pyruvate + CoA + NAD+ <=> Acetyl-CoA + CO2 + NADH + H+ (R00209, EC 1.2.1.104). Catalysed by pyruvate dehydrogenase E1 component subunit alpha: ATM98_02425; pyruvate dehydrogenase E1 component subunit beta: ATM98_02430; dihydrolipoyl dehydrogenase: ATM98_02440; pyruvate dehydrogenase E2 component (dihydrolipoyllysine-residue acetyltransferase): ATM98_02435.
4) Enzyme N6-(dihydrolipoyl)lysine <=> Enzyme N6-(lipoyl)lysine. Enzyme N6-(dihydrolipoyl)lysine + NAD+ <=> Enzyme N6-(lipoyl)lysine + NADH + H+ (R07618, EC 1.8.1.4). Catalysed by dihydrolipoyl dehydrogenase: ATM98_02440.

Further reactions
- Dihydrolipoylprotein <=> Lipoylprotein. Dihydrolipoylprotein + NAD+ <=> Lipoylprotein + NADH + H+ (R03815, EC 1.8.1.4). Catalysed by dihydrolipoyl dehydrogenase: ATM98_02440.
- (R)-Lipoate => Lipoyl-AMP. ATP + (R)-Lipoate <=> Diphosphate + Lipoyl-AMP (R07770, EC 6.3.1.20). Catalysed by lipoate---protein ligase: ATM98_02445.
- Octanoic acid => [Lipoyl-carrier protein E2]-N6-octanoyl-L-lysine. ATP + Octanoic acid + Lipoyl-carrier protein E2 <=> [Lipoyl-carrier protein E2]-N6-octanoyl-L-lysine + AMP + Diphosphate (R12429, EC 6.3.1.20). Catalysed by lipoate---protein ligase: ATM98_02445.
- (R)-Lipoate => Lipoylprotein. ATP + (R)-Lipoate + Glycine cleavage system H <=> Lipoylprotein + AMP + Diphosphate (R12433, EC 6.3.1.20). Catalysed by lipoate---protein ligase: ATM98_02445.
- Dihydrolipoate => Dihydrolipoyl-AMP. ATP + Dihydrolipoate <=> Dihydrolipoyl-AMP + Diphosphate (R12434). Catalysed by lipoate---protein ligase: ATM98_02445.
- (R)-Lipoate => Enzyme N6-(lipoyl)lysine. ATP + (R)-Lipoate + Lipoyl-carrier protein E2 <=> Enzyme N6-(lipoyl)lysine + AMP + Diphosphate (R12449, EC 6.3.1.20). Catalysed by lipoate---protein ligase: ATM98_02445.

Modules complete in this genome
- Pyruvate oxidation, pyruvate => acetyl-CoA (M00307)
